One subsystem of Y_pseudotuberculosis (behzadk/ParaGEM), a genome-scale metabolic model of an organism or community that the file does not name: 31 reactions and 22 genes.
The model file names no subsystems; reactions are grouped by the subsystem or pathway that their identifiers have in BiGG, VMH, KEGG or MetaCyc, so a group may be only a fragment of its pathway.

1. Acetaldehyde reversible transport
   Acetaldehyde [extracellular space] ⇌ Acetaldehyde [cytosol]
   Genes: none (spontaneous)

2. Adenine transport in via proton symport
   Adenine [extracellular space] + H+ [extracellular space] → Adenine [cytosol] + H+ [cytosol]
   Genes: AJJ58856_1

3. L alanine reversible transport via proton symport
   L-Alanine [extracellular space] + H+ [extracellular space] ⇌ L-Alanine [cytosol] + H+ [cytosol]
   Genes: AJJ60623_1

4. L-asparate transport via proton symport (3 H)
   L-Aspartate [extracellular space] + 3 H+ [extracellular space] → L-Aspartate [cytosol] + 3 H+ [cytosol]
   Genes: AJJ57446_1

5. Benzoate transport (diffusion)
   Benzoate [extracellular space] ⇌ Benzoate [cytosol]
   Genes: none (spontaneous)

6. CO2 transporter via diffusion
   CO2 [extracellular space] ⇌ CO2 [cytosol]
   Genes: none (spontaneous)

7. Deoxyadenosine transport in via proton symport
   Deoxyadenosine [extracellular space] + H+ [extracellular space] → Deoxyadenosine [cytosol] + H+ [cytosol]
   Genes: AJJ60821_1

8. Deoxycytidine transport in via proton symport
   Deoxycytidine [extracellular space] + H+ [extracellular space] → Deoxycytidine [cytosol] + H+ [cytosol]
   Genes: AJJ60821_1

9. Deoxyribose transport via ABC system
   ATP [cytosol] + H2O [cytosol] + Deoxyribose [extracellular space] → ADP [cytosol] + H+ [cytosol] + Phosphate [cytosol] + Deoxyribose [cytosol]
   Genes: AJJ58756_1 and AJJ59092_1 and AJJ60115_1 and AJJ60286_1

10. Deoxyuridine transport in via proton symport
   Deoxyuridine [extracellular space] + H+ [extracellular space] → Deoxyuridine [cytosol] + H+ [cytosol]
   Genes: AJJ60821_1

11. Fumarate transport via proton symport (3 H)
   Fumarate [extracellular space] + 3 H+ [extracellular space] → Fumarate [cytosol] + 3 H+ [cytosol]
   Genes: AJJ57446_1

12. Glycine reversible transport via proton symport
   Glycine [extracellular space] + H+ [extracellular space] ⇌ Glycine [cytosol] + H+ [cytosol]
   Genes: AJJ60623_1

13. Guanine reversible transport via proton symport
   Guanine [extracellular space] + H+ [extracellular space] → Guanine [cytosol] + H+ [cytosol]
   Genes: AJJ58856_1

14. H2O transport via diffusion
   H2O [extracellular space] ⇌ H2O [cytosol]
   Genes: none (spontaneous)

15. H2St
   Hydrogen sulfide [extracellular space] ⇌ Hydrogen sulfide [cytosol]
   Genes: none (spontaneous)

16. Potassium reversible transport  via proton symport
   H+ [extracellular space] + Potassium [extracellular space] → H+ [cytosol] + Potassium [cytosol]
   Genes: AJJ59521_1

17. Lactose transport via proton symport
   H+ [extracellular space] + Lactose [extracellular space] ⇌ H+ [cytosol] + Lactose [cytosol]
   Genes: AJJ59418_1

18. L lysine reversible transport via proton symport
   H+ [extracellular space] + L-Lysine [extracellular space] → H+ [cytosol] + L-Lysine [cytosol]
   Genes: AJJ58235_1

19. Malate transport via proton symport (3 H)
   3 H+ [extracellular space] + L-Malate [extracellular space] → 3 H+ [cytosol] + L-Malate [cytosol]
   Genes: AJJ57446_1

20. Sodium proton antiporter  HNA is 11
   Sodium [cytosol] + H+ [extracellular space] → H+ [cytosol] + Sodium [extracellular space]
   Genes: AJJ57557_1 or AJJ58924_1 or AJJ59465_1 or AJJ59704_1

21. Ammonia reversible transport
   Ammonium [extracellular space] ⇌ Ammonium [cytosol]
   Genes: none (spontaneous)

22. O2 transport  diffusion
   O2 [extracellular space] ⇌ O2 [cytosol]
   Genes: none (spontaneous)

23. Phosphate reversible transport via symport
   H+ [extracellular space] + Phosphate [extracellular space] ⇌ H+ [cytosol] + Phosphate [cytosol]
   Genes: AJJ57796_1

24. L proline reversible transport via proton symport
   H+ [extracellular space] + L-Proline [extracellular space] ⇌ H+ [cytosol] + L-Proline [cytosol]
   Genes: AJJ60701_1 or AJJ60886_1

25. Na+/Proline-L symporter
   Sodium [extracellular space] + L-Proline [extracellular space] → Sodium [cytosol] + L-Proline [cytosol]
   Genes: AJJ59006_1

26. SO4t4 2
   2 Sodium [extracellular space] + Sulfate [extracellular space] → 2 Sodium [cytosol] + Sulfate [cytosol]
   Genes: AJJ60282_1

27. Spermidine transport out via proton antiport
   Spermidine [cytosol] + H+ [extracellular space] → H+ [cytosol] + Spermidine [extracellular space]
   Genes: AJJ57575_1

28. Succintate transport via proton symport (3 H)
   3 H+ [extracellular space] + Succinate [extracellular space] → 3 H+ [cytosol] + Succinate [cytosol]
   Genes: AJJ57446_1

29. Succinate transport via proton symport
   H+ [extracellular space] + Succinate [extracellular space] ⇌ H+ [cytosol] + Succinate [cytosol]

30. Uridine transport in via proton symport
   H+ [extracellular space] + Uridine [extracellular space] → H+ [cytosol] + Uridine [cytosol]
   Genes: AJJ59970_1 or AJJ60821_1

31. Xanthosine transport in via proton symport
   H+ [extracellular space] + Xanthosine [extracellular space] ⇌ H+ [cytosol] + Xanthosine [cytosol]
   Genes: AJJ59970_1

Genes: AJJ58856_1, AJJ60623_1, AJJ57446_1, AJJ60821_1, AJJ58756_1, AJJ59092_1, AJJ60115_1, AJJ60286_1, AJJ59521_1, AJJ59418_1, AJJ58235_1, AJJ57557_1, AJJ58924_1, AJJ59465_1, AJJ59704_1, AJJ57796_1, AJJ60701_1, AJJ60886_1, AJJ59006_1, AJJ60282_1, AJJ57575_1, AJJ59970_1

Subsystem: Transport, extracellular